# Carbon fixation pathways in prokaryotes - Helicobacter pylori Puno120
KEGG pathway hep00720
Organism: Helicobacter pylori Puno120 (Prokaryotes > Bacteria > Campylobacterota > Helicobacter)
Projected from a reference pathway through KEGG orthologs, so not all of it need apply to this organism.
Class: Metabolism > Energy metabolism

Phosphate acetyltransferase-acetate kinase pathway, acetyl-CoA => acetate (module M00579, complete in this genome)
Step 1: Acetyl-CoA <=> Acetyl phosphate. Acetyl-CoA + Orthophosphate <=> CoA + Acetyl phosphate (R00230, EC 2.3.1.8). Catalysed by phosphate acetyltransferase: HPPN120_04465.
Step 2: Acetyl phosphate <=> Acetate. ATP + Acetate <=> ADP + Acetyl phosphate (R00315, EC 2.7.2.1). Catalysed by acetate kinase: HPPN120_04460.

Reductive citrate cycle (Arnon-Buchanan cycle) (module M00173, partly present)
Step 1: Acetyl-CoA => Pyruvate. 2 Reduced ferredoxin + Acetyl-CoA + CO2 + 2 H+ <=> 2 Oxidized ferredoxin + Pyruvate + CoA (R01196, EC 1.2.7.1, 1.2.7.11). Catalysed by pyruvate ferredoxin oxidoreductase alpha subunit: porA (HPPN120_05390); pyruvate ferredoxin oxidoreductase beta subunit: HPPN120_05395; pyruvate ferredoxin oxidoreductase delta subunit: porD (HPPN120_05385); pyruvate ferredoxin oxidoreductase gamma subunit: HPPN120_05380; 2-oxoglutarate/2-oxoacid ferredoxin oxidoreductase subunit alpha: oorA (HPPN120_02905); 2-oxoglutarate/2-oxoacid ferredoxin oxidoreductase subunit beta: oorB (HPPN120_02910). Alternatively: Pyruvate + CoA + Oxidized flavodoxin <=> Acetyl-CoA + CO2 + Reduced flavodoxin (R10866, EC 1.2.8.1). Catalysed by pyruvate synthase (flavodoxin) subunit A: porA; pyruvate synthase (flavodoxin) subunit B: HPPN120_05395; pyruvate synthase (flavodoxin) subunit C: HPPN120_05380; pyruvate synthase (flavodoxin) subunit D: porD.
Step 2: Pyruvate => Phosphoenolpyruvate. ATP + Pyruvate + H2O <=> AMP + Phosphoenolpyruvate + Orthophosphate (R00199, EC 2.7.9.2). Catalysed by pyruvate, water dikinase: HPPN120_00620.
Step 3: Phosphoenolpyruvate => Oxaloacetate. Reaction R00345. No gene is listed for this step.
Step 4: Oxaloacetate => (S)-Malate. Reaction R00342. No gene is listed for this step.
Step 5: (S)-Malate <=> Fumarate. (S)-Malate <=> Fumarate + H2O (R01082, EC 4.2.1.2). Catalysed by fumarate hydratase, class II: fumC (HPPN120_06515).
Step 6: Fumarate <=> Succinate. Quinone + Succinate <=> Hydroquinone + Fumarate (R02164, EC 1.3.5.1). Catalysed by succinate dehydrogenase flavoprotein subunit: HPPN120_00975; succinate dehydrogenase iron-sulfur subunit: frdB (HPPN120_00970); succinate dehydrogenase subunit C: HPPN120_00980.
Step 7: Succinate => Succinyl-CoA. Reaction R00405. No gene is listed for this step.
Step 8: Succinyl-CoA => 2-Oxoglutarate. 2 Reduced ferredoxin + Succinyl-CoA + CO2 + 2 H+ <=> 2 Oxidized ferredoxin + 2-Oxoglutarate + CoA (R01197, EC 1.2.7.11, 1.2.7.3). Catalysed by 2-oxoglutarate/2-oxoacid ferredoxin oxidoreductase subunit alpha: oorA; 2-oxoglutarate/2-oxoacid ferredoxin oxidoreductase subunit beta: oorB; 2-oxoglutarate ferredoxin oxidoreductase subunit delta: oorD (HPPN120_02900); 2-oxoglutarate ferredoxin oxidoreductase subunit gamma: oorC (HPPN120_02915).
Step 9: 2-Oxoglutarate => Isocitrate. Isocitrate + NADP+ <=> 2-Oxoglutarate + CO2 + NADPH + H+ (R00267, EC 1.1.1.42). Catalysed by isocitrate dehydrogenase: HPPN120_00130.
Step 10: Isocitrate => cis-Aconitate. Isocitrate <=> cis-Aconitate + H2O (R01900, EC 4.2.1.3). Catalysed by aconitate hydratase 2 / 2-methylisocitrate dehydratase: HPPN120_03855.
Step 11: cis-Aconitate => Citrate. Citrate <=> cis-Aconitate + H2O (R01325, EC 4.2.1.3). Catalysed by aconitate hydratase 2 / 2-methylisocitrate dehydratase: HPPN120_03855.
Step 12: Citrate => (3S)-Citryl-CoA. Reaction R01322. No gene is listed for this step.
Step 13: (3S)-Citryl-CoA => Oxaloacetate + Acetyl-CoA. Reaction R00354. No gene is listed for this step.

Further reactions
Acetyl-CoA => Malonyl-CoA. ATP + Acetyl-CoA + HCO3- <=> ADP + Orthophosphate + Malonyl-CoA (R00742, EC 6.4.1.2). Catalysed by acetyl-CoA carboxylase, biotin carboxylase subunit: HPPN120_05250; acetyl-CoA carboxylase carboxyl transferase subunit alpha: HPPN120_02735; acetyl-CoA carboxylase carboxyl transferase subunit beta: HPPN120_04680; acetyl-CoA carboxylase biotin carboxyl carrier protein: HPPN120_05245.
Acetoacetyl-CoA => Acetyl-CoA. 2 Acetyl-CoA <=> CoA + Acetoacetyl-CoA (R00238, EC 2.3.1.9). Catalysed by acetyl-CoA C-acetyltransferase: HPPN120_03270.
10-Formyltetrahydrofolate => 5,10-Methenyltetrahydrofolate. 5,10-Methenyltetrahydrofolate + H2O <=> 10-Formyltetrahydrofolate + H+ (R01655, EC 3.5.4.9). Catalysed by methylenetetrahydrofolate dehydrogenase (NADP+) / methenyltetrahydrofolate cyclohydrolase: HPPN120_02840.
5,10-Methenyltetrahydrofolate => 5,10-Methylenetetrahydrofolate. 5,10-Methylenetetrahydrofolate + NADP+ <=> 5,10-Methenyltetrahydrofolate + NADPH (R01220, EC 1.5.1.5). Catalysed by methylenetetrahydrofolate dehydrogenase (NADP+) / methenyltetrahydrofolate cyclohydrolase: HPPN120_02840.

Modules complete in this genome
Phosphate acetyltransferase-acetate kinase pathway, acetyl-CoA => acetate (M00579)
